Fatty acid degradation in Koribacter versatilis (strain Ellin345)
Subsystem of Path2Models BMID000000140739, a genome-scale metabolic model of Koribacter versatilis (strain Ellin345). It holds 24 reactions and 38 genes.
The model assigns no subsystems; reactions are grouped by the KEGG pathway of their KEGG reaction, so a group may be only a fragment of its pathway. Arrows are two-way because the pipeline did not curate directions.

1. Butanoyl-CoA:oxygen 2-oxidoreductase, EC 1.3.3.6, 1.3.8.1, 1.3.8.7, 1.3.99.-, 1.3.99.2, 1.3.99.3
   H(+) + crotonoyl-CoA(4-) + FADH2 ⇌ H(+) + butanoyl-CoA + FAD  (intracellular)
   Genes: Acid345_1131 or Acid345_2471
   KEGG R01175

2. butanoyl-CoA:acetyl-CoA C-butanoyltransferase, EC 2.3.1.155, 2.3.1.16, 2.3.1.9
   CoA + 3-oxohexanoyl-CoA ⇌ acetyl-CoA(4-) + butanoyl-CoA  (intracellular)
   Genes: Acid345_3239 or Acid345_2470
   KEGG R01177

3. Hexanoyl-CoA:acetyl-CoA C-acyltransferase, EC 2.3.1.155, 2.3.1.16, 2.3.1.9
   CoA + 3-oxooctanoyl-CoA ⇌ acetyl-CoA(4-) + hexanoyl-CoA  (intracellular)
   Genes: Acid345_2470
   KEGG R04747

4. Octanoyl-CoA:acetyl-CoA C-acyltransferase, EC 2.3.1.155, 2.3.1.16, 2.3.1.9
   CoA + 3-oxodecanoyl-CoA ⇌ acetyl-CoA(4-) + octanoyl-CoA(4-)  (intracellular)
   Genes: Acid345_2470
   KEGG R03778

5. Decanoyl-CoA:acetyl-CoA C-acyltransferase, EC 2.3.1.155, 2.3.1.16, 2.3.1.9
   CoA + 3-oxolauroyl-CoA ⇌ acetyl-CoA(4-) + decanoyl-CoA  (intracellular)
   Genes: Acid345_2470
   KEGG R04742

6. Lauroyl-CoA:acetyl-CoA C-acyltransferase, EC 2.3.1.155, 2.3.1.16, 2.3.1.9
   CoA + 3-oxotetradecanoyl-CoA ⇌ acetyl-CoA(4-) + lauroyl-CoA(4-)  (intracellular)
   Genes: Acid345_2470
   KEGG R03858

7. myristoyl-CoA:acetylCoA C-myristoyltransferase, EC 2.3.1.155, 2.3.1.16, 2.3.1.9
   CoA + 3-oxopalmitoyl-CoA(4-) ⇌ acetyl-CoA(4-) + myristoyl-CoA(4-)  (intracellular)
   Genes: Acid345_2470
   KEGG R03991

8. Acetyl-CoA:acetyl-CoA C-acetyltransferase, EC 2.3.1.16, 2.3.1.9
   CoA + acetoacetyl-CoA(4-) ⇌ 2 acetyl-CoA(4-)  (intracellular)
   Genes: Acid345_3239
   KEGG R00238

9. Hexanoyl-CoA:(acceptor) 2,3-oxidoreductase, EC 1.3.3.6, 1.3.8.1, 1.3.8.7, 1.3.8.8, 1.3.99.-, 1.3.99.13, 1.3.99.2, 1.3.99.3
   H(+) + FADH2 + trans-hex-2-enoyl-CoA ⇌ H(+) + hexanoyl-CoA + FAD  (intracellular)
   Genes: Acid345_1131 or Acid345_2471
   KEGG R04751

10. Long-chain-fatty-acid:[acyl-carrier-protein] ligase (AMP-forming), EC 6.2.1.20
   ATP + oleate + holo-[acyl-carrier protein] ⇌ diphosphate(3-) + AMP + acyl-[acyl-carrier protein]  (intracellular)
   Genes: Acid345_4052
   KEGG R01406

11. Palmitate:CoA ligase (AMP-forming), EC 6.2.1.12, 6.2.1.3
   diphosphate(3-) + AMP + palmitoyl-CoA ⇌ palmitate + CoA + ATP  (intracellular)
   Genes: Acid345_2081 or Acid345_2858
   KEGG R01280

12. Glutaryl-CoA:(acceptor) 2,3-oxidoreductase (decarboxylating), EC 1.3.8.6, 1.3.99.7
   H(+) + CO(2) + crotonoyl-CoA(4-) + FADH2 ⇌ 2 H(+) + glutaryl-CoA(5-) + FAD  (intracellular)
   Genes: Acid345_0610
   KEGG R02487

13. (S)-3-Hydroxybutanoyl-CoA hydro-lyase, EC 4.2.1.-, 4.2.1.116, 4.2.1.17, 4.2.1.55
   H2O + crotonoyl-CoA(4-) ⇌ (S)-3-hydroxybutanoyl-CoA(4-)  (intracellular)
   Genes: Acid345_1213 or MetaCyc_GHL8_1273_MONOMER or MetaCyc_GHL8_1438_MONOMER or MetaCyc_GHL8_1442_MONOMER or MetaCyc_GHL8_3977_MONOMER or MetaCyc_GHL8_4061_MONOMER
   KEGG R03026

14. (S)-3-Hydroxybutanoyl-CoA:NAD+ oxidoreductase, EC 1.1.1.157, 1.1.1.211, 1.1.1.35
   H(+) + NADH(2-) + acetoacetyl-CoA(4-) ⇌ (S)-3-hydroxybutanoyl-CoA(4-) + NAD(+)  (intracellular)
   Genes: Acid345_2469 or Acid345_1212 or Acid345_2761 or Acid345_4328
   KEGG R01975

15. (S)-hydroxyhexanoyl-CoA:NAD+ oxidoreductase, EC 1.1.1.211, 1.1.1.35
   H(+) + NADH(2-) + 3-oxohexanoyl-CoA ⇌ (S)-3-hydroxyhexanoyl-CoA + NAD(+)  (intracellular)
   Genes: Acid345_2469
   KEGG R04748

16. (S)-hydroxyoctanoyl-CoA:NAD+ oxidoreductase, EC 1.1.1.211, 1.1.1.35
   H(+) + NADH(2-) + 3-oxooctanoyl-CoA ⇌ (S)-3-hydroxyoctanoyl-CoA + NAD(+)  (intracellular)
   Genes: Acid345_2469
   KEGG R04745

17. (S)-hydroxydecanoyl-CoA:NAD+ oxidoreductase, EC 1.1.1.211, 1.1.1.35
   H(+) + NADH(2-) + 3-oxodecanoyl-CoA ⇌ (S)-3-hydroxydecanoyl-CoA + NAD(+)  (intracellular)
   Genes: Acid345_2469
   KEGG R04743

18. (S)-Hydroxydecanoyl-CoA hydro-lyase, EC 4.2.1.17, 4.2.1.74
   H2O + trans-dec-2-enoyl-CoA ⇌ (S)-3-hydroxydecanoyl-CoA  (intracellular)
   Genes: MetaCyc_GHL8_1273_MONOMER or MetaCyc_GHL8_1438_MONOMER or MetaCyc_GHL8_1442_MONOMER or MetaCyc_GHL8_3977_MONOMER or MetaCyc_GHL8_4061_MONOMER or MetaCyc_GHL8_1224_MONOMER
   KEGG R04744

19. (S)-3-hydroxydodecanoyl-CoA:NAD+ oxidoreductase, EC 1.1.1.211, 1.1.1.35
   H(+) + NADH(2-) + 3-oxolauroyl-CoA ⇌ (S)-3-hydroxylauroyl-CoA + NAD(+)  (intracellular)
   Genes: Acid345_2469
   KEGG R04741

20. primary_alcohol:NAD+ oxidoreductase, EC 1.1.1.1, 1.1.1.71
   H(+) + NADH(2-) + aldehyde ⇌ NAD(+) + a primary alcohol  (intracellular)
   Genes: Acid345_0379 or Acid345_3044 or Acid345_4584 or MetaCyc_GHL8_192_MONOMER or MetaCyc_GHL8_382_MONOMER or MetaCyc_GHL8_1379_MONOMER or MetaCyc_GHL8_1756_MONOMER or MetaCyc_GHL8_1962_MONOMER or MetaCyc_GHL8_2371_MONOMER or MetaCyc_GHL8_2667_MONOMER or MetaCyc_GHL8_3097_MONOMER or MetaCyc_GHL8_3751_MONOMER or MetaCyc_GHL8_3823_MONOMER or MetaCyc_GHL8_4631_MONOMER
   KEGG R00623, R07326

21. (S)-3-Hydroxytetradecanoyl-CoA:NAD+ oxidoreductase, EC 1.1.1.211, 1.1.1.35
   H(+) + NADH(2-) + 3-oxotetradecanoyl-CoA ⇌ (S)-3-hydroxytetradecanoyl-CoA + NAD(+)  (intracellular)
   Genes: Acid345_2469
   KEGG R04739

22. Aldehyde:NAD+ oxidoreductase, EC 1.2.1.3, 1.2.1.5
   H2O + aldehyde + NAD(+) ⇌ 2 H(+) + NADH(2-) + fatty acid anion  (intracellular)
   Genes: Acid345_1459 or MetaCyc_GHL8_1543_MONOMER or MetaCyc_GHL8_1471_MONOMER
   KEGG R00538, R00631

23. aldehyde:acceptor oxidoreductase, EC 1.2.99.3, 1.2.99.6, 1.2.99.7
   H2O + aldehyde + an oxidized electron acceptor ⇌ H(+) + AH2 + fatty acid anion  (intracellular)
   Genes: MetaCyc_GHL8_1393_MONOMER or MetaCyc_GHL8_1547_MONOMER
   KEGG R00544, R00638

24. (S)-3-Hydroxyhexadecanoyl-CoA:NAD+ oxidoreductase, EC 1.1.1.211, 1.1.1.35
   H(+) + NADH(2-) + 3-oxopalmitoyl-CoA(4-) ⇌ NAD(+) + (S)-3-hydroxypalmitoyl-CoA  (intracellular)
   Genes: Acid345_2469
   KEGG R04737

Genes: Acid345_1131, Acid345_2471, Acid345_2469, Acid345_1212, Acid345_2761, Acid345_4328, Acid345_4052, Acid345_3239, Acid345_2470, Acid345_0379, Acid345_3044, Acid345_4584, MetaCyc_GHL8_192_MONOMER, MetaCyc_GHL8_382_MONOMER, MetaCyc_GHL8_1379_MONOMER, MetaCyc_GHL8_1756_MONOMER, MetaCyc_GHL8_1962_MONOMER, MetaCyc_GHL8_2371_MONOMER, MetaCyc_GHL8_2667_MONOMER, MetaCyc_GHL8_3097_MONOMER, MetaCyc_GHL8_3751_MONOMER, MetaCyc_GHL8_3823_MONOMER, MetaCyc_GHL8_4631_MONOMER, Acid345_0610, Acid345_1459, MetaCyc_GHL8_1543_MONOMER, MetaCyc_GHL8_1471_MONOMER, Acid345_2081, Acid345_2858, Acid345_1213, MetaCyc_GHL8_1273_MONOMER, MetaCyc_GHL8_1438_MONOMER, MetaCyc_GHL8_1442_MONOMER, MetaCyc_GHL8_3977_MONOMER, MetaCyc_GHL8_4061_MONOMER, MetaCyc_GHL8_1393_MONOMER, MetaCyc_GHL8_1547_MONOMER, MetaCyc_GHL8_1224_MONOMER